One subsystem of Escherichia_coli_iCH360_primary_catalysis_only (marco-corrao/iCH360_paper), a genome-scale metabolic model of Escherichia coli: 4 reactions and 6 genes.
The model file names no subsystems; reactions are grouped by the subsystem or pathway that their identifiers have in BiGG, VMH, KEGG or MetaCyc, so a group may be only a fragment of its pathway.

1. L-alanine transaminase, EC 2.6.1.2
   2-Oxoglutarate + L-Alanine ⇌ L-Glutamate + Pyruvate  (cytosol)
   Genes: alaC or alaA

2. Aspartate transaminase, EC 2.6.1.1
   2-Oxoglutarate + L-Aspartate ⇌ L-Glutamate + Oxaloacetate  (cytosol)
   Genes: aspC or tyrB

3. Asparagine synthetase, EC 6.3.1.1, 6.3.5.4
   L-Aspartate + ATP + Ammonium → AMP + L-Asparagine + H+ + Diphosphate  (cytosol)
   Genes: asnB or asnA

4. Asparagine synthase (glutamine-hydrolysing), EC 6.3.5.4
   L-Aspartate + ATP + L-Glutamine + H2O → AMP + L-Asparagine + L-Glutamate + H+ + Diphosphate  (cytosol)
   Genes: asnB

Genes: alaC, alaA, aspC, tyrB, asnB, asnA

Subsystem: Alanine and Aspartate Metabolism